Selenocompound metabolism - Granulibacter bethesdensis CGDNIH2
KEGG pathway gbh00450
Organism: Granulibacter bethesdensis CGDNIH2 (Prokaryotes > Bacteria > Alphaproteobacteria > Granulibacter)
Derived from the reference map by orthology, which does not show that the pathway is active here.
Only part of this genome's gene assignments is listed here.
Class: Metabolism > Metabolism of other amino acids

[Reactions]
L-Selenocysteine => L-Alanine + Hydrogen selenide. L-Selenocysteine + Reduced acceptor <=> Hydrogen selenide + L-Alanine + Acceptor (R03599, EC 4.4.1.16). Catalysed by cysteine desulfurase / selenocysteine lyase: GbCGDNIH2_1322.
Selenate => Adenylyl selenate. ATP + Selenate <=> Diphosphate + Adenylyl selenate (R04929, EC 2.7.7.4). Catalysed by bifunctional enzyme CysN/CysC: GbCGDNIH2_2160; sulfate adenylyltransferase subunit 2: GbCGDNIH2_1847.
L-Selenocystathionine => Selenohomocysteine. L-Selenocystathionine + H2O <=> Selenohomocysteine + Ammonia + Pyruvate (R04941, EC 4.4.1.13). Catalysed by cysteine-S-conjugate beta-lyase: GbCGDNIH2_0970.
Selenohomocysteine => L-Selenomethionine. Selenohomocysteine + 5-Methyltetrahydropteroyltri-L-glutamate <=> L-Selenomethionine + Tetrahydropteroyltri-L-glutamate (R09365, EC 2.1.1.13, 2.1.1.14). Catalysed by 5-methyltetrahydrofolate--homocysteine methyltransferase: GbCGDNIH2_0151; 5-methyltetrahydropteroyltriglutamate--homocysteine methyltransferase: GbCGDNIH2_0783.
L-Selenomethionine => Selenomethionyl-tRNA(Met). ATP + L-Selenomethionine + tRNA(Met) <=> AMP + Diphosphate + Selenomethionyl-tRNA(Met) (R04773, EC 6.1.1.10). Catalysed by methionyl-tRNA synthetase: GbCGDNIH2_1077.
Selenite => Hydrogen selenide. Hydrogen selenide + 3 NADP+ + 3 H2O <=> Selenite + 3 NADPH + 5 H+ (R03596, EC 1.8.1.9). Catalysed by thioredoxin reductase (NADPH): GbCGDNIH2_0720, GbCGDNIH2_2006.
Methylselenic acid => Methaneselenol. 2 NADPH + 2 H+ + Methylselenic acid <=> 2 NADP+ + 2 H2O + Methaneselenol (R09372, EC 1.8.1.9). Catalysed by thioredoxin reductase (NADPH): GbCGDNIH2_0720, GbCGDNIH2_2006.
